One subsystem of blankName (saracardoso/Metabolic_Models), a genome-scale metabolic model of Homo sapiens: 8 reactions and 7 genes.

1. MAR03027
   L-carnitine [cytosol] + malonyl-carnitin [peroxisome] -> L-carnitine [peroxisome] + malonyl-carnitin [cytosol]
   Evidence: PMID 14598172, 18406340, 6361812, 8132483, 1735445, 1988962, 2351134, 2355017, 7892212
   MetaNetX MNXR105420 Closed in the default model.

2. MAR03030, EC 2.3.1.7
   CoA + O-acetylcarnitine <-> acetyl-CoA + L-carnitine  (peroxisome)
   Genes: CRAT
   Evidence: PMID 2351134, 12562770, 14598172, 2351134, 6361812, 8132483
   KEGG R02396; MetaNetX MNXR96926

3. MAR03035
   L-carnitine [cytosol] + O-propanoylcarnitine [peroxisome] <-> L-carnitine [peroxisome] + O-propanoylcarnitine [cytosol]
   Genes: SLC25A20 or SLC25A29
   MetaNetX MNXR96897

4. MAR03037, EC 2.3.1.137
   CoA + O-propanoylcarnitine <-> L-carnitine + propanoyl-CoA  (peroxisome)
   Genes: CRAT
   Evidence: PMID 2351134, 12562770
   MetaNetX MNXR124918

5. MAR03028, EC 2.3.1.21
   CoA + malonyl-carnitin -> L-carnitine + malonyl-CoA  (peroxisome)
   Genes: CPT1A or CPT1C or CPT1B
   Evidence: PMID 1735445, 1988962, 2355017, 6361812, 7892212
   KEGG R01923; MetaNetX MNXR105343, MNXR107232 Closed in the default model.

6. MAR03029
   L-carnitine [cytosol] + O-acetylcarnitine [peroxisome] -> L-carnitine [peroxisome] + O-acetylcarnitine [cytosol]
   Genes: CRAT
   Evidence: PMID 14598172, 1735445, 18406340, 1988962, 2351134, 2355017, 6361812, 7892212, 8132483
   MetaNetX MNXR96898 Closed in the default model.

7. MAR03033
   L-carnitine [cytosol] + L-octanoylcarnitine [peroxisome] -> L-carnitine [peroxisome] + L-octanoylcarnitine [cytosol]
   Genes: SLC25A20 or SLC25A29
   Evidence: PMID 14598172, 18406340, 6361812, 8132483, 1735445, 1988962, 2351134, 2355017, 7892212
   MetaNetX MNXR105416 Closed in the default model.

8. MAR03034, EC 2.3.1.137
   CoA + L-octanoylcarnitine -> L-carnitine + octanoyl-CoA  (peroxisome)
   Genes: CROT
   Evidence: PMID 1735445, 1988962, 2355017, 6361812, 7892212
   KEGG R03779; MetaNetX MNXR108416, MNXR96425 Closed in the default model.

Genes: CPT1A, CPT1C, CPT1B, CRAT, SLC25A20, SLC25A29, CROT

Subsystem: Carnitine shuttle (peroxisomal)